One subsystem of KBase model GCF_000191145.1, a genome-scale metabolic model of Acinetobacter pittii PHEA-2: 3 reactions and 3 genes.
The model file names no subsystems; reactions are grouped by the subsystem or pathway that their identifiers have in BiGG, VMH, KEGG or MetaCyc, so a group may be only a fragment of its pathway.

1. ATP:acetate phosphotransferase, EC 2.7.2.1, 2.7.2.15
   ATP + Acetate <-> ADP + Acetylphosphate  (cytosol)
   Genes: ackA [BDGL_003395]
   KEGG R00315

2. acetyl-CoA:phosphate acetyltransferase, EC 2.3.1.8
   Phosphate + Acetyl-CoA <-> CoA + Acetylphosphate  (cytosol)
   Genes: pta [BDGL_003394]
   KEGG R00230

3. Taurine, 2-oxoglutarate:O2 oxidoreductase (sulfite-forming), EC 1.14.11.17
   O2 + 2-Oxoglutarate + Taurine -> CO2 + Succinate + Sulfite + Aminoacetaldehyde  (cytosol)
   Genes: tauD [BDGL_000828]
   KEGG R05320

Genes: ackA, pta, tauD

Subsystem: Taurine and hypotaurine metabolism